Fatty Acid Metabolism in Pseudomonas putida KT2440
Subsystem of m9-EX_ttdca_e:3.19-myristic_acidContext_Model (extrevaro/e-merlin), a genome-scale metabolic model of Pseudomonas putida KT2440. It holds 139 reactions and 13 genes.
The model file names no subsystems; reactions are grouped by the subsystem or pathway that their identifiers have in BiGG, VMH, KEGG or MetaCyc, so a group may be only a fragment of its pathway.

1. 3 hydroxyacyl CoA dehydratase  3 hydroxy  11Z  octadecenyl CoA
   3 hydroxy 11Z octadecenyl CoA <-> H2O + Trans cis octadeca 2 11 dienoyl CoA  (cytosol)
   Genes: PP_2136 or PP_2217

2. Acyl CoA dehydrogenase  vaccenyl CoA
   FAD + Vaccenyl coenzyme A <-> FADH2 + Trans cis octadeca 2 11 dienoyl CoA  (cytosol)
   Genes: PP_1893

3. 3 hydroxyacyl CoA dehydratase  3 hydroxy  9Z  hexadecenyl CoA
   S 3 hydroxy 9Z hexadecenyl CoA <-> H2O + (E)-hexadec-2-enoyl-CoA  (cytosol)
   Genes: PP_2136 or PP_2217

4. Acyl CoA dehydrogenase  cis hexadec 9 enoyl CoA
   FAD + Hexadecenoyl-CoA (n-C16:1CoA) <-> FADH2 + (E)-hexadec-2-enoyl-CoA  (cytosol)
   Genes: PP_1893

5. 3 hydroxyacyl CoA dehydratase  3 hydroxy  7Z  tetradecenyl CoA
   S 3 hydroxy 7Z tetradecenyl CoA <-> H2O + Trans cis tetradeca 2 7 dienoyl CoA  (cytosol)
   Genes: PP_2136 or PP_2217

6. Acyl CoA dehydrogenase  cis tetradec 7 enoyl CoA
   FAD + Tetradecenoyl-CoA (n-C14:1CoA) <-> FADH2 + Trans cis tetradeca 2 7 dienoyl CoA  (cytosol)
   Genes: PP_1893

7. 3 hydroxyacyl CoA dehydratase  3 hydroxy  5Z  dodedecenyl CoA
   S 3 hydroxy 5Z dodedecenyl CoA <-> Trans cis dodedeca 2 5 dienoyl CoA + H2O  (cytosol)
   Genes: PP_2136 or PP_2217

8. Acyl CoA dehydrogenase  cis dodedec 5 enoyl CoA  C121d5
   Cis dodedec 5 enoyl CoA + FAD <-> Trans cis dodedeca 2 5 dienoyl CoA + FADH2  (cytosol)
   Genes: PP_1893

9. 3 hydroxyacyl CoA dehydratase  3 hydroxy  9Z  octadecenyl CoA
   S 3 hydroxy 9Z octadecenyl CoA <-> H2O + Trans cis octadeca 2 9 dienoyl CoA  (cytosol)
   Genes: PP_2136 or PP_2217

10. Acyl CoA dehydrogenase  acyl CoA dehydrogenase  oleicyl CoA   C181d9
   FAD + Octadecenoyl-CoA (n-C18:1CoA) <-> FADH2 + Trans cis octadeca 2 9 dienoyl CoA  (cytosol)
   Genes: PP_1893

11. 3 hydroxyacyl CoA dehydratase  3 hydroxy  7Z  hexadecenyl CoA
   S 3 hydroxy 7Z hexadecenyl CoA <-> H2O + Trans cis hexadeca 2 7 dienoyl CoA  (cytosol)
   Genes: PP_2136 or PP_2217

12. Acyl CoA dehydrogenase  cis hexadec 7 enoyl CoA
   FAD + Cis hexadec 7 enoyl CoA <-> FADH2 + Trans cis hexadeca 2 7 dienoyl CoA  (cytosol)
   Genes: PP_1893

13. 3 hydroxyacyl CoA dehydratase  3 hydroxy  5Z  tetradecenyl CoA
   3-hydroxy-(5Z)-dodecenoyl-CoA <-> H2O + Trans cis tetradeca 2 5 dienoyl CoA  (cytosol)
   Genes: PP_2136 or PP_2217

14. Acyl CoA dehydrogenase  cis tetradec 5 enoyl CoA
   FAD + Cis tetradec 5 enoyl CoATetradecenoyl CoA n C141d5CoA <-> FADH2 + Trans cis tetradeca 2 5 dienoyl CoA  (cytosol)
   Genes: PP_1893

15. 3 hydroxyacyl CoA dehydratase  3 hydroxy  6Z  octadecenyl CoA
   S 3 hydroxy 6Z octadecenyl CoA <-> H2O + Trans cis octadeca 2 6 dienoyl CoA  (cytosol)
   Genes: PP_2136 or PP_2217

16. Acyl CoA dehydrogenase  petroselenyl CoA
   FAD + Petroselenic coenzyme A <-> FADH2 + Trans cis octadeca 2 6 dienoyl CoA  (cytosol)
   Genes: PP_1893

17. 3 hydroxyacyl CoA dehydratase  3 hydroxy  4Z  hexadecenyl CoA
   S 3 hydroxy 4Z hexadecenyl CoA <-> H2O + Trans cis hexadeca 2 4 dienoyl CoA  (cytosol)
   Genes: PP_2136 or PP_2217

18. Acyl CoA dehydrogenase  cis hexadec 4 enoyl CoA
   FAD + Cis hexadec 4 enoyl CoA <-> FADH2 + Trans cis hexadeca 2 4 dienoyl CoA  (cytosol)
   Genes: PP_1893

19. 3 hydroxyacyl CoA dehydratase  3 hydroxy  9Z 12Z  octadec dienyl CoA
   S 3 hydroxy 9Z 12Z octadecedienyl CoA <-> Trans cis cis octadeca 2 9 12 trienoyl CoA + H2O  (cytosol)
   Genes: PP_2136 or PP_2217

20. Acyl CoA dehydrogenase  linoleic coenzyme A
   FAD + Linoleic coenzyme A <-> FADH2 + Trans cis cis octadeca 2 9 12 trienoyl CoA  (cytosol)
   Genes: PP_1893

21. 3 hydroxyacyl CoA dehydratase  3 hydroxy  7Z 10Z  hexadec dienyl CoA
   3-hydroxy-(7Z,10Z)-hexadecadienoyl-CoA <-> H2O + Trans cis cis hexadeca 2 7 10 trienoyl CoA  (cytosol)
   Genes: PP_2136 or PP_2217

22. Acyl CoA dehydrogenase  cis cis hexadec 7 10 dienoyl CoA
   FAD + Cis cis hexadec 7 10 dienoyl CoA <-> FADH2 + Trans cis cis hexadeca 2 7 10 trienoyl CoA  (cytosol)
   Genes: PP_1893

23. 3 hydroxyacyl CoA dehydratase  3 hydroxy  5Z 8Z  tetradec dienyl CoA
   S 3 hydroxy 5Z 8Z tetradecedienyl CoA <-> H2O + Trans cis cis tetradec 2 5 8 trienoyl CoA  (cytosol)
   Genes: PP_2136 or PP_2217

24. Acyl CoA dehydrogenase  cis cis tetradec 5 8 dienoyl CoA
   FAD + Cis cis tetradec 5 8 dienoyl CoA <-> FADH2 + Trans cis cis tetradec 2 5 8 trienoyl CoA  (cytosol)
   Genes: PP_1893

25. 3 hydroxyacyl CoA dehydratase  3 hydroxy  6Z  dodedecenyl CoA
   S 3 hydroxy 6Z dodedecenyl CoA <-> Trans cis dodedec 2 6 dienoyl CoA + H2O  (cytosol)
   Genes: PP_2136 or PP_2217

26. 3 hydroxyacyl CoA dehydratase  3 hydroxy  4Z  decenyl CoA
   3 Hydroxy 4Z decenoyl CoA <-> 2 trans 4 cis decadienoyl CoA + H2O  (cytosol)
   Genes: PP_2136 or PP_2217

27. 2 4 dienoyl CoA reductase
   2 trans 4 cis decadienoyl CoA + H+ + NADPH -> Trans-Dec-2-enoyl-CoA + NADP+  (cytosol)
   Genes: PP_2008

28. Acyl CoA dehydrogenase  4 cis decenoyl CoA
   4 cis decenoyl CoA + FAD <-> 2 trans 4 cis decadienoyl CoA + FADH2  (cytosol)
   Genes: PP_1893

29. Butyrate Coenzyme A Ligase
   ATP C10H12N5O13P3 + CoA + Decanoate (n-C10:0) -> AMP C10H12N5O7P + Decanoyl-CoA (n-C10:0CoA) + Diphosphate  (cytosol)
   Genes: PP_4549 or PP_4550

30. Long-Chain-Fatty-Acid Coenzyme A Ligase
   ATP C10H12N5O13P3 + CoA + Dodecanoate (n-C12:0) -> AMP C10H12N5O7P + Dodecanoyl-CoA (n-C12:0CoA) + Diphosphate  (cytosol)
   Genes: PP_4549 or PP_4550

31. Fatty acid  CoA ligase  tetradecenoate, EC 6.2.1.3
   ATP C10H12N5O13P3 + CoA + Tetradecenoate (n-C14:1) -> AMP C10H12N5O7P + Diphosphate + Tetradecenoyl-CoA (n-C14:1CoA)  (cytosol)
   Genes: PP_4549 or PP_4550

32. Fatty acid CoA ligase  octadecenoate transport via vectoral Co A coupling
   ATP C10H12N5O13P3 [cytosol] + CoA [cytosol] + H+ [periplasm] + Vaccenic acid [periplasm] -> AMP C10H12N5O7P [cytosol] + H+ [cytosol] + Diphosphate [cytosol] + Vaccenyl coenzyme A [cytosol]
   Genes: PP_2213 or PP_4549 or PP_4550

33. Palmitoyl Coenzyme A Hydrolase
   H2O + Vaccenyl coenzyme A -> CoA + H+ + Vaccenic acid  (cytosol)
   Genes: PP_4762

34. Fatty acid CoA ligase  petroselenic acid transport via vectoral Co A coupling
   ATP C10H12N5O13P3 [cytosol] + CoA [cytosol] + H+ [periplasm] + Petroselaidic acid [periplasm] -> AMP C10H12N5O7P [cytosol] + H+ [cytosol] + Diphosphate [cytosol] + Petroselenic coenzyme A [cytosol]
   Genes: PP_2213 or PP_4549 or PP_4550

35. Fatty acid CoA ligase  linoleic acid transport via vectoral Co A coupling
   ATP C10H12N5O13P3 [cytosol] + CoA [cytosol] + H+ [periplasm] + Linoleic acid (all cis C18:2) n-6 [periplasm] -> AMP C10H12N5O7P [cytosol] + H+ [cytosol] + Linoleic coenzyme A [cytosol] + Diphosphate [cytosol]
   Genes: PP_2213 or PP_4549 or PP_4550

36. Linoleoyl-CoA hydrolase (18:2(9Z,12Z)), EC 3.1.2, 3.1.2.2
   H2O + Linoleic coenzyme A -> CoA + H+ + Linoleic acid (all cis C18:2) n-6  (cytosol)
   Genes: PP_4762

37. Fatty acid  CoA ligase  hexanoate
   ATP C10H12N5O13P3 + CoA + Hexanoate (n-C6:0) -> AMP C10H12N5O7P + Hexanoyl-CoA (n-C6:0CoA) + Diphosphate  (cytosol)
   Genes: PP_4549 or PP_4550

38. Fatty acid  CoA ligase  heptanoate transport via vectoral Co A coupling
   ATP C10H12N5O13P3 [cytosol] + CoA [cytosol] + H+ [periplasm] + Heptanoate [periplasm] -> AMP C10H12N5O7P [cytosol] + H+ [cytosol] + Heptanoyl-COA [cytosol] + Diphosphate [cytosol]
   Genes: PP_2213 or PP_4549 or PP_4550

39. Fatty acid CoA thioesterase  heptanoate
   H2O + Heptanoyl-COA -> CoA + H+ + Heptanoate  (cytosol)
   Genes: PP_4762

40. Acyl-CoA synthetase (7:0)
   ATP C10H12N5O13P3 + CoA + Heptanoate -> AMP C10H12N5O7P + Heptanoyl-COA + Diphosphate  (cytosol)
   Genes: PP_4549 or PP_4550

41. Acyl CoA dehydrogenase  heptanoyl CoA
   FAD + Heptanoyl-COA <-> FADH2 + Hep 2 enoyl CoA  (cytosol)
   Genes: PP_1893

42. 3 hydroxyacyl CoA dehydratase  3 hydroxyheptanoyl CoA
   H2O + Hep 2 enoyl CoA <-> 3 Hydroxyheptanoyl CoA  (cytosol)
   Genes: PP_2136 or PP_2217

43. 3 hydroxyacyl CoA dehydrogenase   3 oxoheptaryl CoA
   3 Hydroxyheptanoyl CoA + NAD+ -> 3 oxoheptanoyl CoA + H+ + NADH  (cytosol)
   Genes: PP_2136 or PP_2214

44. Acetyl CoA C acyltransferase  3 oxoheptaryl CoA
   3 oxoheptanoyl CoA + CoA -> Acetyl-CoA + Pentanoyl-CoA  (cytosol)
   Genes: PP_2137 or PP_2215

45. Fatty acid CoA thioesterase  pentanoate
   H2O + Pentanoyl-CoA -> CoA + H+ + Pentanoate  (cytosol)
   Genes: PP_4762

46. Fatty acid  CoA ligase  pentanoate
   ATP C10H12N5O13P3 + CoA + Pentanoate -> AMP C10H12N5O7P + Diphosphate + Pentanoyl-CoA  (cytosol)
   Genes: PP_4549 or PP_4550

47. Fatty acid  CoA ligase  nonanoic acid transport via vectoral Co A coupling
   ATP C10H12N5O13P3 [cytosol] + CoA [cytosol] + H+ [periplasm] + Nonanoate C9H17O2 [periplasm] -> AMP C10H12N5O7P [cytosol] + H+ [cytosol] + Nonanoyl CoA [cytosol] + Diphosphate [cytosol]
   Genes: PP_2213 or PP_4549 or PP_4550

48. Fatty acid CoA thioesterase  nonanoate
   H2O + Nonanoyl CoA -> CoA + H+ + Nonanoate C9H17O2  (cytosol)
   Genes: PP_4762

49. Fatty acid  CoA ligase  nonanoic acid
   ATP C10H12N5O13P3 + CoA + Nonanoate C9H17O2 -> AMP C10H12N5O7P + Nonanoyl CoA + Diphosphate  (cytosol)
   Genes: PP_4549 or PP_4550

50. Acyl CoA dehydrogenase  nonanoyl CoA
   FAD + Nonanoyl CoA <-> FADH2 + Nona 2 enoyl CoA  (cytosol)
   Genes: PP_1893

51. 3 hydroxyacyl CoA dehydratase  3 hydroxynonanoyl CoA
   H2O + Nona 2 enoyl CoA <-> 3 Hydroxynonanoyl CoA  (cytosol)
   Genes: PP_2136 or PP_2217

52. 3 hydroxyacyl CoA dehydrogenase  3 oxononaryl CoA
   3 Hydroxynonanoyl CoA + NAD+ -> 3 Oxononanoyl CoA + H+ + NADH  (cytosol)
   Genes: PP_2136 or PP_2214

53. Acetyl CoA C acyltransferase  3 oxononaryl CoA
   3 Oxononanoyl CoA + CoA -> Acetyl-CoA + Heptanoyl-COA  (cytosol)
   Genes: PP_2137 or PP_2215

54. Fatty acid  CoA ligase  Phenyl decanoate transport via vectoral Co A coupling
   ATP C10H12N5O13P3 [cytosol] + CoA [cytosol] + H+ [periplasm] + 10 Phenyldecanoic acid [periplasm] -> AMP C10H12N5O7P [cytosol] + H+ [cytosol] + Phenyl Decanoyl CoA Phe C100CoA [cytosol] + Diphosphate [cytosol]
   Genes: PP_2213 or PP_4549 or PP_4550

55. Acyl CoA dehydrogenase  Phenyldecanoyl CoA
   FAD + Phenyl Decanoyl CoA Phe C100CoA <-> FADH2 + Phenyl deca 2 enoyl CoA  (cytosol)
   Genes: PP_0368 or PP_1893

56. 3 hydroxyacyl CoA dehydratase  3 hydroxyphenyldecanoyl CoA
   H2O + Phenyl deca 2 enoyl CoA <-> 3 Hydroxyphenyldecanoyl CoA  (cytosol)
   Genes: PP_2136 or PP_2217

57. 3 hydroxyacyl CoA dehydrogenase  3 oxophenydecanoyl CoA
   3 Hydroxyphenyldecanoyl CoA + NAD+ -> 3 Oxophenyldecanoyl CoA + H+ + NADH  (cytosol)
   Genes: PP_2136

58. Acetyl CoA C acyltransferase  3 oxophenyldecanoyl CoA
   3 Oxophenyldecanoyl CoA + CoA -> Acetyl-CoA + Phenyl Octanoyl CoA Phe C80CoA  (cytosol)
   Genes: PP_2137

59. Acyl CoA dehydrogenase  Phenyloctanoyl CoA
   FAD + Phenyl Octanoyl CoA Phe C80CoA <-> FADH2 + Phenyl octa 2 enoyl CoA  (cytosol)
   Genes: PP_0368 or PP_1893

60. 3 hydroxyacyl CoA dehydratase  3 hydroxyphenyloctanoyl CoA
   H2O + Phenyl octa 2 enoyl CoA <-> 3 Hydroxyphenyloctanoyl CoA  (cytosol)
   Genes: PP_2136 or PP_2217

61. 3 hydroxyacyl CoA dehydrogenase  3 oxophenyoctanoyl CoA
   3 Hydroxyphenyloctanoyl CoA + NAD+ -> 3 Oxophenyloctanoyl CoA + H+ + NADH  (cytosol)
   Genes: PP_2136

62. Acetyl CoA C acyltransferase  3 oxophenyloctanoyl CoA
   3 Oxophenyloctanoyl CoA + CoA -> Acetyl-CoA + Phenyl Hexanoyl CoA Phe C160CoA  (cytosol)
   Genes: PP_2137

63. Acyl CoA dehydrogenase  Phenylhexanoyl CoA
   FAD + Phenyl Hexanoyl CoA Phe C160CoA <-> FADH2 + Phenyl hexa 2 enoyl CoA  (cytosol)
   Genes: PP_0368 or PP_1893

64. 3 hydroxyacyl CoA dehydratase  3 hydroxyphenylhexanoyl CoA
   H2O + Phenyl hexa 2 enoyl CoA <-> 3 Hydroxyphenylhexanoyl CoA  (cytosol)
   Genes: PP_2136 or PP_2217

65. 3 hydroxyacyl CoA dehydrogenase  3 oxophenyhexanoyl CoA
   3 Hydroxyphenylhexanoyl CoA + NAD+ -> 3 Oxophenylhexanoyl CoA + H+ + NADH  (cytosol)
   Genes: PP_2136

66. Acetyl CoA C acyltransferase  3 oxophenylhexanoyl CoA
   3 Oxophenylhexanoyl CoA + CoA -> Acetyl-CoA + 4 Phenyl butyryl CoA Phe C4CoA  (cytosol)
   Genes: PP_2137

67. Acyl CoA dehydrogenase  Phenylbutyryl CoA
   FAD + 4 Phenyl butyryl CoA Phe C4CoA <-> FADH2 + 4 Phenyl but 2 enoyl CoA  (cytosol)
   Genes: PP_0368 or PP_1893

68. 3 hydroxyacyl CoA dehydratase  3 hydroxyphenylbutyryl CoA
   H2O + 4 Phenyl but 2 enoyl CoA <-> 3 Hydroxyphenylbutanoyl CoA  (cytosol)
   Genes: PP_2136 or PP_2217

69. 3 hydroxyacyl CoA dehydrogenase  3 oxophenybutyryl CoA
   3 Hydroxyphenylbutanoyl CoA + NAD+ -> 3 Oxophenylbutanoyl CoA + H+ + NADH  (cytosol)
   Genes: PP_2136

70. Acetyl CoA C acyltransferase  3 oxophenylbutyryl CoA
   3 Oxophenylbutanoyl CoA + CoA -> Acetyl-CoA + Phenylacetyl-CoA  (cytosol)
   Genes: PP_2137

71. Fatty acid  CoA ligase  Phenyl pentanoate transport via vectoral Co A coupling
   ATP C10H12N5O13P3 [cytosol] + CoA [cytosol] + H+ [periplasm] + 5 phenylvaleric acid [periplasm] -> AMP C10H12N5O7P [cytosol] + H+ [cytosol] + Diphosphate [cytosol] + Phenyl Pentanoyl CoA Phe C50CoA [cytosol]
   Genes: PP_2213 or PP_4549 or PP_4550

72. Acyl CoA dehydrogenase  Phenylpentanoyl CoA
   FAD + Phenyl Pentanoyl CoA Phe C50CoA <-> FADH2 + Phenyl pent 2 enoyl CoA  (cytosol)
   Genes: PP_0368 or PP_1893

73. 3 hydroxyacyl CoA dehydratase  3 hydroxyphenylpentanoyl CoA
   H2O + Phenyl pent 2 enoyl CoA <-> 3 Hydroxyphenylpentanoyl CoA  (cytosol)
   Genes: PP_2136 or PP_2217

74. 3 hydroxyacyl CoA dehydrogenase  3 oxophenypentanoyl CoA
   3 Hydroxyphenylpentanoyl CoA + NAD+ -> 3 Oxophenylpentanoyl CoA + H+ + NADH  (cytosol)
   Genes: PP_2136

75. Acetyl CoA C acyltransferase  3 oxophenylpentaoyl CoA
   3 Oxophenylpentanoyl CoA + CoA -> Acetyl-CoA + 3 Phenyl propionyl CoA Phe C30 CoA  (cytosol)
   Genes: PP_2137

76. Acyl CoA dehydrogenase  Phenylpropionyl CoA
   FAD + 3 Phenyl propionyl CoA Phe C30 CoA <-> Cinnamoyl CoA + FADH2  (cytosol)
   Genes: PP_0368 or PP_1893

77. Fatty acid  CoA ligase  Phenyl hexanoate transport via vectoral Co A coupling
   ATP C10H12N5O13P3 [cytosol] + CoA [cytosol] + H+ [periplasm] + 6 Phenylhexanoic acid [periplasm] -> AMP C10H12N5O7P [cytosol] + H+ [cytosol] + Phenyl Hexanoyl CoA Phe C160CoA [cytosol] + Diphosphate [cytosol]
   Genes: PP_2213 or PP_4549 or PP_4550

78. Fatty acid  CoA ligase  Phenyl heptanoate transport via vectoral Co A coupling
   ATP C10H12N5O13P3 [cytosol] + CoA [cytosol] + H+ [periplasm] + 7 Phenylheptanoic acid [periplasm] -> AMP C10H12N5O7P [cytosol] + H+ [cytosol] + Phenyl Heptanoyl CoA Phe C70CoA [cytosol] + Diphosphate [cytosol]
   Genes: PP_2213 or PP_4549 or PP_4550

79. Acyl CoA dehydrogenase  Phenylheptanoyl CoA
   FAD + Phenyl Heptanoyl CoA Phe C70CoA <-> FADH2 + Phenyl hepta 2 enoyl CoA  (cytosol)
   Genes: PP_0368 or PP_1893

80. 3 hydroxyacyl CoA dehydratase  3 hydroxyphenylheptanoyl CoA
   H2O + Phenyl hepta 2 enoyl CoA <-> 3 Hydroxyphenylheptanoyl CoA  (cytosol)
   Genes: PP_2136 or PP_2217

81. 3 hydroxyacyl CoA dehydrogenase  3 oxophenyheptanoyl CoA
   3 Hydroxyphenylheptanoyl CoA + NAD+ -> 3 Oxophenylheptanoyl CoA + H+ + NADH  (cytosol)
   Genes: PP_2136

82. Acetyl CoA C acyltransferase  3 oxophenylheptanoyl CoA
   3 Oxophenylheptanoyl CoA + CoA -> Acetyl-CoA + Phenyl Pentanoyl CoA Phe C50CoA  (cytosol)
   Genes: PP_2137

83. Fatty acid  CoA ligase  Phenyl octanoate transport via vectoral Co A coupling
   ATP C10H12N5O13P3 [cytosol] + CoA [cytosol] + H+ [periplasm] + 8 Phenyloctanoic acid [periplasm] -> AMP C10H12N5O7P [cytosol] + H+ [cytosol] + Phenyl Octanoyl CoA Phe C80CoA [cytosol] + Diphosphate [cytosol]
   Genes: PP_2213 or PP_4549 or PP_4550

84. Fatty acid  CoA ligase  Phenyl nonanoate transport via vectoral Co A coupling
   ATP C10H12N5O13P3 [cytosol] + CoA [cytosol] + H+ [periplasm] + 9 Phenylnonanoic acid [periplasm] -> AMP C10H12N5O7P [cytosol] + H+ [cytosol] + Phenyl nonanoyl CoA Phe C90CoA [cytosol] + Diphosphate [cytosol]
   Genes: PP_2213 or PP_4549 or PP_4550

85. Acyl CoA dehydrogenase  Phenylnonanoyl CoA
   FAD + Phenyl nonanoyl CoA Phe C90CoA <-> FADH2 + Phenyl nona 2 enoyl CoA  (cytosol)
   Genes: PP_0368 or PP_1893

86. 3 hydroxyacyl CoA dehydratase  3 hydroxyphenylnonanoyl CoA
   H2O + Phenyl nona 2 enoyl CoA <-> 3 Hydroxyphenylnonanoyl CoA  (cytosol)
   Genes: PP_2136 or PP_2217

87. 3 hydroxyacyl CoA dehydrogenase  3 oxophenynonanoyl CoA
   3 Hydroxyphenylnonanoyl CoA + NAD+ -> 3 Oxophenylnonanoyl CoA + H+ + NADH  (cytosol)
   Genes: PP_2136

88. Acetyl CoA C acyltransferase  3 oxophenylnonanoyl CoA
   3 Oxophenylnonanoyl CoA + CoA -> Acetyl-CoA + Phenyl Heptanoyl CoA Phe C70CoA  (cytosol)
   Genes: PP_2137

89. Fatty acid  CoA ligase  6 acetylthiohexanoate transport via vectoral Co A coupling
   6 acetylthiohexanoic acid [periplasm] + ATP C10H12N5O13P3 [cytosol] + CoA [cytosol] + H+ [periplasm] -> 6 Acetylthiohexanoyl CoA [cytosol] + AMP C10H12N5O7P [cytosol] + H+ [cytosol] + Diphosphate [cytosol]
   Genes: PP_2213 or PP_4549 or PP_4550

90. Acyl CoA dehydrogenase  6 acetylthiohexanoyl CoA
   6 Acetylthiohexanoyl CoA + FAD <-> 6 acetylthiohex 2 enoyl CoA + FADH2  (cytosol)
   Genes: PP_1893

91. 3 hydroxyacyl CoA dehydratase  3 hydroxy 6 acetylthiohexanoyl CoA
   6 acetylthiohex 2 enoyl CoA + H2O <-> 3 Hydroxy 6 acetylthiohexanoyl CoA  (cytosol)
   Genes: PP_2136 or PP_2217

92. 3 hydroxyacyl CoA dehydrogenase  3 oxo 6acetylthiohexanoyl CoA
   3 Hydroxy 6 acetylthiohexanoyl CoA + NAD+ -> 3 Oxo 6 acetylthiohexanoyl CoA + H+ + NADH  (cytosol)
   Genes: PP_2136 or PP_2214

93. Acetyl CoA C acyltransferase  3 oxo 6 acetylthiohexanoyl CoA
   3 Oxo 6 acetylthiohexanoyl CoA + CoA -> 4 Acetylthiobutanoyl CoA + Acetyl-CoA  (cytosol)
   Genes: PP_2137 or PP_2215

94. Acyl CoA dehydrogenase  4 acetylthiobutanoyl CoA
   4 Acetylthiobutanoyl CoA + FAD <-> 4 acetylthiobut 2 enoyl CoA + FADH2  (cytosol)
   Genes: PP_1893

95. 3 hydroxyacyl CoA dehydratase  3 hydroxy 4 acetylthiobutanoyl CoA
   4 acetylthiobut 2 enoyl CoA + H2O <-> 3 Hydroxy 4 acetylthiobutanyl CoA  (cytosol)
   Genes: PP_2136 or PP_2217

96. 3 hydroxyacyl CoA dehydrogenase  3 oxo  11Z  octadecenyl CoA
   3 hydroxy 11Z octadecenyl CoA + NAD+ -> 3 oxo 11Z octadecenyl CoA + H+ + NADH  (cytosol)
   Genes: PP_2136 or PP_2214

97. Acetyl CoA C acyltransferase  cis hexadec 9 enoyl CoA
   3 oxo 11Z octadecenyl CoA + CoA -> Acetyl-CoA + Hexadecenoyl-CoA (n-C16:1CoA)  (cytosol)
   Genes: PP_2137 or PP_2215

98. 3 hydroxyacyl CoA dehydrogenase  3 oxo  9Z  hexadecenyl CoA
   S 3 hydroxy 9Z hexadecenyl CoA + NAD+ -> 3 oxo 9Z hexadecenyl CoA + H+ + NADH  (cytosol)
   Genes: PP_2136 or PP_2214

99. Acetyl CoA C acyltransferase  cis tetradec 7 enoyl CoA
   3 oxo 9Z hexadecenyl CoA + CoA -> Acetyl-CoA + Tetradecenoyl-CoA (n-C14:1CoA)  (cytosol)
   Genes: PP_2137 or PP_2215

100. 3 hydroxyacyl CoA dehydrogenase  3 oxo  7Z  tetradecenyl CoA
   S 3 hydroxy 7Z tetradecenyl CoA + NAD+ -> 3 oxo 7Z tetradecenyl CoA + H+ + NADH  (cytosol)
   Genes: PP_2136 or PP_2214

101. Acetyl CoA C acyltransferase  cis dodedec 5 enoyl CoA  C121d5
   3 oxo 7Z tetradecenyl CoA + CoA -> Acetyl-CoA + Cis dodedec 5 enoyl CoA  (cytosol)
   Genes: PP_2137 or PP_2215

102. 3 hydroxyacyl CoA dehydrogenase  3 oxo  5Z  dodedecenyl CoA
   S 3 hydroxy 5Z dodedecenyl CoA + NAD+ -> 3 oxo 5Z dodedecenyl CoA + H+ + NADH  (cytosol)
   Genes: PP_2136 or PP_2214

103. Acetyl CoA C acyltransferase  cis dec 3 enoyl CoA  C101d3
   3 oxo 5Z dodedecenyl CoA + CoA -> Acetyl-CoA + 1-decanoyl-CoA  (cytosol)
   Genes: PP_2137 or PP_2215

104. Decenyl coa cis trans isomerization  cis dec 3 enoyl CoA
   1-decanoyl-CoA -> Trans-Dec-2-enoyl-CoA  (cytosol)
   Genes: PP_2136

105. 3 hydroxyacyl CoA dehydrogenase  3 oxo  9Z  octadecenyl CoA
   S 3 hydroxy 9Z octadecenyl CoA + NAD+ -> 3 oxo 9Z octadecenyl CoA + H+ + NADH  (cytosol)
   Genes: PP_2136 or PP_2214

106. Acetyl CoA C acyltransferase  cis hexadec 7 enoyl CoA
   3 oxo 9Z octadecenyl CoA + CoA -> Acetyl-CoA + Cis hexadec 7 enoyl CoA  (cytosol)
   Genes: PP_2137 or PP_2215

107. 3 hydroxyacyl CoA dehydrogenase  3 oxo  7Z  hexadecenyl CoA
   S 3 hydroxy 7Z hexadecenyl CoA + NAD+ -> 3 oxo 7Z hexadecenyl CoA + H+ + NADH  (cytosol)
   Genes: PP_2136 or PP_2214

108. Acetyl CoA C acyltransferase  cis tetradec 5 enoyl CoA
   3 oxo 7Z hexadecenyl CoA + CoA -> Acetyl-CoA + Cis tetradec 5 enoyl CoATetradecenoyl CoA n C141d5CoA  (cytosol)
   Genes: PP_2137 or PP_2215

109. 3 hydroxyacyl CoA dehydrogenase  3 oxo  5Z  tetradecenyl CoA
   3-hydroxy-(5Z)-dodecenoyl-CoA + NAD+ -> 3 oxo 5Z tetradecenyl CoA + H+ + NADH  (cytosol)
   Genes: PP_2136 or PP_2214

110. Acetyl CoA C acyltransferase  cis dodedec 3 enoyl CoA  C121d3
   3 oxo 5Z tetradecenyl CoA + CoA -> Acetyl-CoA + Cis dodedec 3 enoyl CoAdodedecenoyl CoA n C121d3CoA  (cytosol)
   Genes: PP_2137 or PP_2215

111. Dodecenyl coa cis trans isomerization  cis dodec 3 enoyl CoA
   Cis dodedec 3 enoyl CoAdodedecenoyl CoA n C121d3CoA -> Trans-Dodec-2-enoyl-CoA  (cytosol)
   Genes: PP_2136

112. 3 hydroxyacyl CoA dehydrogenase  3 oxo  6Z  octadecenyl CoA
   S 3 hydroxy 6Z octadecenyl CoA + NAD+ -> 3 oxo 6Z octadecenyl CoA + H+ + NADH  (cytosol)
   Genes: PP_2136 or PP_2214

113. Acetyl CoA C acyltransferase  cis hexadec 4 enoyl CoA
   3 oxo 6Z octadecenyl CoA + CoA -> Acetyl-CoA + Cis hexadec 4 enoyl CoA  (cytosol)
   Genes: PP_2137 or PP_2215

114. 3 hydroxyacyl CoA dehydrogenase  3 oxo  4Z  hexadecenyl CoA
   S 3 hydroxy 4Z hexadecenyl CoA + NAD+ -> 3 oxo 4Z hexadecenyl CoA + H+ + NADH  (cytosol)
   Genes: PP_2136 or PP_2214

115. Acetyl CoA C acyltransferase  cis tetradec 2 enoyl CoA
   3 oxo 4Z hexadecenyl CoA + CoA -> Acetyl-CoA + Cis tetradec 2 enoyl CoATetradecenoyl CoA n C141 2Z CoA  (cytosol)
   Genes: PP_2137 or PP_2215

116. 3 hydroxyacyl CoA dehydrogenase  3 oxo  9Z 12Z  octadec dienyl CoA
   S 3 hydroxy 9Z 12Z octadecedienyl CoA + NAD+ -> 3 oxo 9Z 12Z octadec dienyl CoA + H+ + NADH  (cytosol)
   Genes: PP_2136 or PP_2214

117. Acetyl CoA C acyltransferase  cis cis hexadec 7 10 dienoyl CoA
   3 oxo 9Z 12Z octadec dienyl CoA + CoA -> Acetyl-CoA + Cis cis hexadec 7 10 dienoyl CoA  (cytosol)
   Genes: PP_2137 or PP_2215

118. 3 hydroxyacyl CoA dehydrogenase  3 oxo  7Z 10Z  hexadec dienyl CoA
   3-hydroxy-(7Z,10Z)-hexadecadienoyl-CoA + NAD+ -> 3-oxo-(7Z,10Z)-hexadecadienoyl-CoA + H+ + NADH  (cytosol)
   Genes: PP_2136 or PP_2214

119. Acetyl CoA C acyltransferase  cis cis tetradec 5 8 dienoyl CoA
   3-oxo-(7Z,10Z)-hexadecadienoyl-CoA + CoA -> Acetyl-CoA + Cis cis tetradec 5 8 dienoyl CoA  (cytosol)
   Genes: PP_2137 or PP_2215

120. 3 hydroxyacyl CoA dehydrogenase  3 oxo  5Z 8Z  tetradec dienyl CoA
   S 3 hydroxy 5Z 8Z tetradecedienyl CoA + NAD+ -> 3 oxo 5Z 8Z tetradec dienyl CoA + H+ + NADH  (cytosol)
   Genes: PP_2136 or PP_2214

121. Acetyl CoA C acyltransferase  cis cis dodedec 3 6 dienoyl CoA
   3 oxo 5Z 8Z tetradec dienyl CoA + CoA -> Acetyl-CoA + Cis cis dodedec 3 6 dienoyl CoA  (cytosol)
   Genes: PP_2137 or PP_2215

122. Cis trans isomerization  cis trans isomerization  3Z 6Z dodec dienoyl CoA
   Cis cis dodedec 3 6 dienoyl CoA -> Trans cis dodedec 2 6 dienoyl CoA  (cytosol)
   Genes: PP_2136

123. 3 hydroxyacyl CoA dehydrogenase  3 oxo  6Z  dodedecenyl CoA
   S 3 hydroxy 6Z dodedecenyl CoA + NAD+ -> 3 oxo 6Z dodedecenyl CoA + H+ + NADH  (cytosol)
   Genes: PP_2136 or PP_2214

124. Acetyl CoA C acyltransferase  4 cis decenoyl CoA
   3 oxo 6Z dodedecenyl CoA + CoA -> Acetyl-CoA + 4 cis decenoyl CoA  (cytosol)
   Genes: PP_2137 or PP_2215

125. 3 hydroxyacyl CoA dehydrogenase  3 oxo  4Z  decenyl CoA
   3 Hydroxy 4Z decenoyl CoA + NAD+ -> 3 oxo 4Z decenoyl CoA + H+ + NADH  (cytosol)
   Genes: PP_2136 or PP_2214

126. Triacylglycerol lipase  extracellular hexadecanoate
   H2O + Triacylglycerol hexadecanoate -> 1,2-Diacyl-sn-glycerol (dihexadecanoyl, n-C16:0) + H+ + Hexadecanoate (n-C16:0)  (extracellular space)
   Genes: PP_4854

127. Diacyl sn glycerol lipase  extracellular hexadecanoate
   1,2-Diacyl-sn-glycerol (dihexadecanoyl, n-C16:0) + H2O -> 1 Acyl sn glycerol hexadecanoate + H+ + Hexadecanoate (n-C16:0)  (extracellular space)
   Genes: PP_4854

128. Acylglycerol lipase  extracellular hexadecanoate
   1 Acyl sn glycerol hexadecanoate + H2O -> H+ + Glycerol + Hexadecanoate (n-C16:0)  (extracellular space)
   Genes: PP_4854

129. Triacylglycerol lipase  extracellular octadecanoate
   H2O + Triacylglycerol octadecanoate -> 1,2-Diacyl-sn-glycerol (dioctadecanoyl, n-C18:0) + H+ + Octadecanoate (n-C18:0)  (extracellular space)
   Genes: PP_4854

130. Diacyl sn glycerol lipase  extracellular octadecanoate
   1,2-Diacyl-sn-glycerol (dioctadecanoyl, n-C18:0) + H2O -> 1 Acyl sn glycerol octadecanoate + H+ + Octadecanoate (n-C18:0)  (extracellular space)
   Genes: PP_4854

131. Acylglycerol lipase  extracellular octadecanoate
   1 Acyl sn glycerol octadecanoate + H2O -> H+ + Glycerol + Octadecanoate (n-C18:0)  (extracellular space)
   Genes: PP_4854

132. Triacylglycerol lipase  extracellular nC181d9
   H2O + Triacylglycerol nC181d9 -> 1 2 Diacyl sn glycerol nC181d9 + H+ + Octadecenoate (n-C18:1)  (extracellular space)
   Genes: PP_4854

133. Diacyl sn glycerol lipase  extracellular nC181d9
   1 2 Diacyl sn glycerol nC181d9 + H2O -> 1 Acyl sn glycerol nC181d9 + H+ + Octadecenoate (n-C18:1)  (extracellular space)
   Genes: PP_4854

134. Acylglycerol lipase  extracellular nC181d9
   1 Acyl sn glycerol nC181d9 + H2O -> H+ + Glycerol + Octadecenoate (n-C18:1)  (extracellular space)
   Genes: PP_4854

135. Triacylglycerol lipase  extracellular nC181d9d12
   H2O + Triacylglycerol nC182d9d12 -> 1 2 Diacyl sn glycerol nC182d9d12 + H+ + Linoleic acid (all cis C18:2) n-6  (extracellular space)
   Genes: PP_4854

136. Diacyl sn glycerol lipase  extracellular nC181d9d12
   1 2 Diacyl sn glycerol nC182d9d12 + H2O -> 1 Acyl sn glycerol nC182d9d12 + H+ + Linoleic acid (all cis C18:2) n-6  (extracellular space)
   Genes: PP_4854

137. Acylglycerol lipase  extracellular nC181d9d12
   1 Acyl sn glycerol nC182d9d12 + H2O -> H+ + Glycerol + Linoleic acid (all cis C18:2) n-6  (extracellular space)
   Genes: PP_4854

138. 3R 3 Hydroxypentanoyl CoA reductase
   3-Hydroxypentoyl-CoA + NADP+ -> H+ + NADPH + 3 Oxopentanoyl CoA  (cytosol)
   Genes: PP_2136

139. 3 Oxopentanoyl CoA thiolase
   CoA + 3 Oxopentanoyl CoA -> Acetyl-CoA + Propanoyl-CoA  (cytosol)
   Genes: PP_2137

Genes: PP_2136, PP_2008, PP_1893, PP_2217, PP_4762, PP_4549, PP_4550, PP_2213, PP_2214, PP_2137, PP_2215, PP_4854, PP_0368